iECO103_1326 (pascalaldo/bigg_models_data): Glycerophospholipid Metabolism (part 2 of 2)
Organism: an organism or community that the file does not name
246 reactions and 24 genes.

reaction | equation | compartment | EC | gene rule | PMID
2AGPGAT181: 2-acyl-glycerophospho-glycerol acyltransferase (n-C18:1) | octadecenoate (n-C18:1) + ATP + 2-Acyl-sn-glycero-3-phosphoglycerol (n-C18:1) → AMP + Phosphatidylglycerol (dioctadec-11-enoyl, n-C18:1) + Diphosphate | cytosol | - | ECO103_3396 | -
ALR4x: aldose reductase (acetol) | NADH + H+ + Acetol → NAD+ + (R)-Propane-1,2-diol | cytosol | - | ECO103_4702 | -
GPDDA1: Glycerophosphodiester phosphodiesterase (Glycerophosphocholine) | H2O + sn-Glycero-3-phosphocholine → H+ + Glycerol 3-phosphate + Choline | cytosol | 3.1.4.2, 3.1.4.46 | ECO103_4169 | -
GPDDA1pp: Glycerophosphodiester phosphodiesterase (Glycerophosphocholine) | sn-Glycero-3-phosphocholine + H2O → Glycerol 3-phosphate + H+ + Choline | periplasm | 3.1.4.2, 3.1.4.46 | ECO103_2708 | -
GPDDA3: Glycerophosphodiester phosphodiesterase (Glycerophosphoserine) | Glycerophosphoserine + H2O → L-Serine + H+ + Glycerol 3-phosphate | cytosol | 3.1.4.46 | ECO103_4169 | -
GPDDA3pp: Glycerophosphodiester phosphodiesterase (Glycerophosphoserine) | Glycerophosphoserine + H2O → Glycerol 3-phosphate + H+ + L-Serine | periplasm | 3.1.4.46 | ECO103_2708 | -
GPDDA5: Glycerophosphodiester phosphodiesterase (Glycerophosphoinositol) | sn-Glycero-3-phospho-1-inositol + H2O → H+ + Glycerol 3-phosphate + myo-Inositol | cytosol | 3.1.4.44 | ECO103_4169 | -
GPDDA5pp: Glycerophosphodiester phosphodiesterase (Glycerophosphoinositol) | sn-Glycero-3-phospho-1-inositol + H2O → myo-Inositol + Glycerol 3-phosphate + H+ | periplasm | 3.1.4.44 | ECO103_2708 | -
LPLIPAL2A120: Lysophospholipase L2 (2-acylglycerophosphotidate, n-C12:0) | H2O + 2-dodecanoyl-sn-glycerol 3-phosphate → 2 H+ + Glycerol 3-phosphate + Dodecanoate (n-C12:0) | cytosol | 3.1.1.5 | ECO103_4338 | -
LPLIPAL2A140: Lysophospholipase L2 (2-acylglycerophosphotidate, n-C14:0) | 2-tetradecanoyl-sn-glycerol 3-phosphate + H2O → 2 H+ + tetradecanoate (n-C14:0) + Glycerol 3-phosphate | cytosol | 3.1.1.5 | ECO103_4338 | -
LPLIPAL2A141: Lysophospholipase L2 (2-acylglycerophosphotidate, n-C14:1) | 2-tetradec-7-enoyl-sn-glycerol 3-phosphate + H2O → 2 H+ + Glycerol 3-phosphate + tetradecenoate (n-C14:1) | cytosol | 3.1.1.5 | ECO103_4338 | -
LPLIPAL2A160: Lysophospholipase L2 (2-acylglycerophosphotidate, n-C16:0) | 2-hexadecanoyl-sn-glycerol 3-phosphate + H2O → 2 H+ + Glycerol 3-phosphate + Hexadecanoate (n-C16:0) | cytosol | 3.1.1.5 | ECO103_4338 | -
LPLIPAL2A161: Lysophospholipase L2 (2-acylglycerophosphotidate, n-C16:1) | 2-hexadec-9-enoyl-sn-glycerol 3-phosphate + H2O → Hexadecenoate (n-C16:1) + 2 H+ + Glycerol 3-phosphate | cytosol | - | ECO103_4338 | -
LPLIPAL2A180: Lysophospholipase L2 (2-acylglycerophosphotidate, n-C18:0) | H2O + 2-octadecanoyl-sn-glycerol 3-phosphate → 2 H+ + octadecanoate (n-C18:0) + Glycerol 3-phosphate | cytosol | 3.1.1.5 | ECO103_4338 | -
LPLIPAL2A181: Lysophospholipase L2 (2-acylglycerophosphotidate, n-C18:1) | H2O + 2-octadec-11-enoyl-sn-glycerol 3-phosphate → octadecenoate (n-C18:1) + 2 H+ + Glycerol 3-phosphate | cytosol | - | ECO103_4338 | -
LPLIPAL2E120: Lysophospholipase L2 (2-acylglycerophosphoethanolamine, n-C12:0) | H2O + 2-Acyl-sn-glycero-3-phosphoethanolamine (n-C12:0) → H+ + Dodecanoate (n-C12:0) + sn-Glycero-3-phosphoethanolamine | cytosol | - | ECO103_4338 | -
LPLIPAL2E140: Lysophospholipase L2 (2-acylglycerophosphoethanolamine, n-C14:0) | 2-Acyl-sn-glycero-3-phosphoethanolamine (n-C14:0) + H2O → H+ + tetradecanoate (n-C14:0) + sn-Glycero-3-phosphoethanolamine | cytosol | - | ECO103_4338 | -
LPLIPAL2E141: Lysophospholipase L2 (2-acylglycerophosphoethanolamine, n-C14:1) | 2-Acyl-sn-glycero-3-phosphoethanolamine (n-C14:1) + H2O → H+ + tetradecenoate (n-C14:1) + sn-Glycero-3-phosphoethanolamine | cytosol | - | ECO103_4338 | -
LPLIPAL2E160: Lysophospholipase L2 (2-acylglycerophosphoethanolamine, n-C16:0) | H2O + 2-Acyl-sn-glycero-3-phosphoethanolamine (n-C16:0) → H+ + sn-Glycero-3-phosphoethanolamine + Hexadecanoate (n-C16:0) | cytosol | 3.1.1.5 | ECO103_4338 | -
LPLIPAL2E161: Lysophospholipase L2 (2-acylglycerophosphoethanolamine, n-C16:1) | H2O + 2-Acyl-sn-glycero-3-phosphoethanolamine (n-C16:1) → Hexadecenoate (n-C16:1) + H+ + sn-Glycero-3-phosphoethanolamine | cytosol | - | ECO103_4338 | -
LPLIPAL2E180: Lysophospholipase L2 (2-acylglycerophosphoethanolamine, n-C18:0) | 2-Acyl-sn-glycero-3-phosphoethanolamine (n-C18:0) + H2O → H+ + octadecanoate (n-C18:0) + sn-Glycero-3-phosphoethanolamine | cytosol | 3.1.1.5 | ECO103_4338 | -
LPLIPAL2E181: Lysophospholipase L2 (2-acylglycerophosphoethanolamine, n-C18:1) | 2-Acyl-sn-glycero-3-phosphoethanolamine (n-C18:1) + H2O → octadecenoate (n-C18:1) + H+ + sn-Glycero-3-phosphoethanolamine | cytosol | - | ECO103_4338 | -
LPLIPAL2G120: Lysophospholipase L2 (2-acylglycerophosphoglycerol, n-C12:0) | 2-Acyl-sn-glycero-3-phosphoglycerol (n-C12:0) + H2O → H+ + Dodecanoate (n-C12:0) + Glycerophosphoglycerol | cytosol | - | ECO103_4338 | -
LPLIPAL2G140: Lysophospholipase L2 (2-acylglycerophosphoglycerol, n-C14:0) | 2-Acyl-sn-glycero-3-phosphoglycerol (n-C14:0) + H2O → H+ + tetradecanoate (n-C14:0) + Glycerophosphoglycerol | cytosol | - | ECO103_4338 | -
LPLIPAL2G141: Lysophospholipase L2 (2-acylglycerophosphoglycerol, n-C14:1) | H2O + 2-Acyl-sn-glycero-3-phosphoglycerol (n-C14:1) → H+ + tetradecenoate (n-C14:1) + Glycerophosphoglycerol | cytosol | - | ECO103_4338 | -
LPLIPAL2G160: Lysophospholipase L2 (2-acylglycerophosphoglycerol, n-C16:0) | 2-Acyl-sn-glycero-3-phosphoglycerol (n-C16:0) + H2O → H+ + Glycerophosphoglycerol + Hexadecanoate (n-C16:0) | cytosol | - | ECO103_4338 | -
LPLIPAL2G161: Lysophospholipase L2 (2-acylglycerophosphoglycerol, n-C16:1) | 2-Acyl-sn-glycero-3-phosphoglycerol (n-C16:1) + H2O → Hexadecenoate (n-C16:1) + H+ + Glycerophosphoglycerol | cytosol | - | ECO103_4338 | -
LPLIPAL2G180: Lysophospholipase L2 (2-acylglycerophosphoglycerol, n-C18:0) | 2-Acyl-sn-glycero-3-phosphoglycerol (n-C18:0) + H2O → H+ + octadecanoate (n-C18:0) + Glycerophosphoglycerol | cytosol | - | ECO103_4338 | -
LPLIPAL2G181: Lysophospholipase L2 (2-acylglycerophosphoglycerol, n-C18:1) | H2O + 2-Acyl-sn-glycero-3-phosphoglycerol (n-C18:1) → octadecenoate (n-C18:1) + H+ + Glycerophosphoglycerol | cytosol | - | ECO103_4338 | -
PGPP120pp: phosphatidylglycerol phosphate phosphatase (periplasm, n-C14:0) | Phosphatidylglycerophosphate (didodecanoyl, n-C12:0) + H2O → Phosphate + Phosphatidylglycerol (didodecanoyl, n-C12:0) | periplasm | 3.1.3.27 | ECO103_0392 or ECO103_1441 | -
CLPNS120pp: cardiolipin synthase (periplasmic, n-C12:0) | 2 Phosphatidylglycerol (didodecanoyl, n-C12:0) ⇌ cardiolipin (tetradodecanoyl, n-C12:0) + Glycerol | periplasm | - | ECO103_0825 or ECO103_1349 | -
CLPNH120pp: cardiolipin hydrolase (periplasm, n-C12:0) | cardiolipin (tetradodecanoyl, n-C12:0) + H2O → 1,2-didodecanoyl-sn-glycerol 3-phosphate + H+ + Phosphatidylglycerol (didodecanoyl, n-C12:0) | periplasm | - | - | -
PAPA120pp: Phosphatidate phosphatase (periplasmic, n-C12:0) | 1,2-didodecanoyl-sn-glycerol 3-phosphate + H2O → 1,2-Diacyl-sn-glycerol (didodecanoyl, n-C12:0) + Phosphate | periplasm | - | ECO103_1441 | -
PLIPA1A120pp: Phospholipase A1 (phosphatidate, n-C12:0) (periplasm) | 1,2-didodecanoyl-sn-glycerol 3-phosphate + H2O → Dodecanoate (n-C12:0) + 2-dodecanoyl-sn-glycerol 3-phosphate | periplasm | 3.1.1.32 | ECO103_4342 | -
PLIPA2A120pp: Phospholipase A2 (phosphatidate, n-C12:0) (periplasm) | 1,2-didodecanoyl-sn-glycerol 3-phosphate + H2O → Dodecanoate (n-C12:0) + H+ + 1-dodecanoyl-sn-glycerol 3-phosphate | periplasm | 3.1.1.4 | ECO103_4342 | -
LPLIPAL1A120pp: Lysophospholipase L1 (2-acylglycerophosphotidate, n-C12:0) (periplasm) | 1-dodecanoyl-sn-glycerol 3-phosphate + H2O → Glycerol 3-phosphate + Dodecanoate (n-C12:0) + H+ | periplasm | 3.1.1.5 | ECO103_0470 | -
PLIPA1G120pp: Phospholipase A1 (phosphatidylglycerol, n-C12:0) (periplasm) | H2O + Phosphatidylglycerol (didodecanoyl, n-C12:0) → 2-Acyl-sn-glycero-3-phosphoglycerol (n-C12:0) + Dodecanoate (n-C12:0) + H+ | periplasm | - | ECO103_4342 | -
PLIPA2G120pp: Phospholipase A2 (phosphatidylglycerol, n-C12:0) (periplasm) | H2O + Phosphatidylglycerol (didodecanoyl, n-C12:0) → Dodecanoate (n-C12:0) + H+ + 1-Acyl-sn-glycero-3-phosphoglycerol (n-C12:0) | periplasm | - | ECO103_4342 | -
LPLIPAL1G120pp: Lysophospholipase L1 (2-acylglycerophosphoglycerol, n-C12:0) (periplasm) | 1-Acyl-sn-glycero-3-phosphoglycerol (n-C12:0) + H2O → Glycerophosphoglycerol + Dodecanoate (n-C12:0) + H+ | periplasm | - | ECO103_0470 | -
GPDDA4pp: Glycerophosphodiester phosphodiesterase (Glycerophosphoglycerol) | Glycerophosphoglycerol + H2O → Glycerol + Glycerol 3-phosphate + H+ | periplasm | 3.1.4.46 | ECO103_2708 | -
CLPNS140pp: cardiolipin synthase (periplasmic, n-C14:0) | 2 Phosphatidylglycerol (ditetradecanoyl, n-C14:0) ⇌ cardiolipin (tetratetradecanoyl, n-C14:0) + Glycerol | periplasm | - | ECO103_1349 or ECO103_0825 | -
CLPNH140pp: cardiolipin hydrolase (periplasm, n-C14:0) | cardiolipin (tetratetradecanoyl, n-C14:0) + H2O → Phosphatidylglycerol (ditetradecanoyl, n-C14:0) + H+ + 1,2-ditetradecanoyl-sn-glycerol 3-phosphate | periplasm | - | - | -
PAPA140pp: Phosphatidate phosphatase (periplasmic, n-C14:0) | 1,2-ditetradecanoyl-sn-glycerol 3-phosphate + H2O → Phosphate + 1,2-Diacyl-sn-glycerol (ditetradecanoyl, n-C14:0) | periplasm | - | ECO103_1441 | -
PLIPA1A140pp: Phospholipase A1 (phosphatidate, n-C14:0) (periplasm) | 1,2-ditetradecanoyl-sn-glycerol 3-phosphate + H2O → tetradecanoate (n-C14:0) + 2-tetradecanoyl-sn-glycerol 3-phosphate | periplasm | 3.1.1.32 | ECO103_4342 | -
PLIPA2A140pp: Phospholipase A2 (phosphatidate, n-C14:0) (periplasm) | 1,2-ditetradecanoyl-sn-glycerol 3-phosphate + H2O → tetradecanoate (n-C14:0) + H+ + 1-tetradecanoyl-sn-glycerol 3-phosphate | periplasm | 3.1.1.4 | ECO103_4342 | -
LPLIPAL1A140pp: Lysophospholipase L1 (2-acylglycerophosphotidate, n-C14:0) (periplasm) | 1-tetradecanoyl-sn-glycerol 3-phosphate + H2O → tetradecanoate (n-C14:0) + H+ + Glycerol 3-phosphate | periplasm | 3.1.1.5 | ECO103_0470 | -
PLIPA1G140pp: Phospholipase A1 (phosphatidylglycerol, n-C14:0) (periplasm) | Phosphatidylglycerol (ditetradecanoyl, n-C14:0) + H2O → tetradecanoate (n-C14:0) + H+ + 2-Acyl-sn-glycero-3-phosphoglycerol (n-C14:0) | periplasm | - | ECO103_4342 | -
PLIPA2G140pp: Phospholipase A2 (phosphatidylglycerol, n-C14:0) (periplasm) | Phosphatidylglycerol (ditetradecanoyl, n-C14:0) + H2O → tetradecanoate (n-C14:0) + H+ + 1-Acyl-sn-glycero-3-phosphoglycerol (n-C14:0) | periplasm | - | ECO103_4342 | -
LPLIPAL1G140pp: Lysophospholipase L1 (2-acylglycerophosphoglycerol, n-C14:0) (periplasm) | H2O + 1-Acyl-sn-glycero-3-phosphoglycerol (n-C14:0) → Glycerophosphoglycerol + H+ + tetradecanoate (n-C14:0) | periplasm | - | ECO103_0470 | -
CLPNS141pp: cardiolipin synthase (periplasmic, n-C14:1) | 2 Phosphatidylglycerol (ditetradec-7-enoyl, n-C14:1) ⇌ Glycerol + cardiolipin (tetratetradec-7-enoyl, n-C14:1) | periplasm | - | ECO103_0825 or ECO103_1349 | -
CLPNH141pp: cardiolipin hydrolase (periplasm, n-C14:1) | cardiolipin (tetratetradec-7-enoyl, n-C14:1) + H2O → H+ + 1,2-ditetradec-7-enoyl-sn-glycerol 3-phosphate + Phosphatidylglycerol (ditetradec-7-enoyl, n-C14:1) | periplasm | - | - | -
PAPA141pp: Phosphatidate phosphatase (periplasmic, n-C14:1) | 1,2-ditetradec-7-enoyl-sn-glycerol 3-phosphate + H2O → Phosphate + 1,2-Diacyl-sn-glycerol (ditetradec-7-enoyl, n-C14:1) | periplasm | - | ECO103_1441 | -
PLIPA1A141pp: Phospholipase A1 (phosphatidate, n-C14:1) (periplasm) | 1,2-ditetradec-7-enoyl-sn-glycerol 3-phosphate + H2O → 2-tetradec-7-enoyl-sn-glycerol 3-phosphate + tetradecenoate (n-C14:1) | periplasm | 3.1.1.32 | ECO103_4342 | -
PLIPA2A141pp: Phospholipase A2 (phosphatidate, n-C14:1) (periplasm) | 1,2-ditetradec-7-enoyl-sn-glycerol 3-phosphate + H2O → tetradecenoate (n-C14:1) + 1-tetradec-7-enoyl-sn-glycerol 3-phosphate + H+ | periplasm | 3.1.1.4 | ECO103_4342 | -
LPLIPAL1A141pp: Lysophospholipase L1 (2-acylglycerophosphotidate, n-C14:1) (periplasm) | 1-tetradec-7-enoyl-sn-glycerol 3-phosphate + H2O → tetradecenoate (n-C14:1) + Glycerol 3-phosphate + H+ | periplasm | 3.1.1.5 | ECO103_0470 | -
PLIPA1G141pp: Phospholipase A1 (phosphatidylglycerol, n-C14:1) (periplasm) | Phosphatidylglycerol (ditetradec-7-enoyl, n-C14:1) + H2O → tetradecenoate (n-C14:1) + 2-Acyl-sn-glycero-3-phosphoglycerol (n-C14:1) + H+ | periplasm | - | ECO103_4342 | -
PLIPA2G141pp: Phospholipase A2 (phosphatidylglycerol, n-C14:1) (periplasm) | Phosphatidylglycerol (ditetradec-7-enoyl, n-C14:1) + H2O → H+ + tetradecenoate (n-C14:1) + 1-Acyl-sn-glycero-3-phosphoglycerol (n-C14:1) | periplasm | - | ECO103_4342 | -
LPLIPAL1G141pp: Lysophospholipase L1 (2-acylglycerophosphoglycerol, n-C14:1) (periplasm) | H2O + 1-Acyl-sn-glycero-3-phosphoglycerol (n-C14:1) → tetradecenoate (n-C14:1) + Glycerophosphoglycerol + H+ | periplasm | - | ECO103_0470 | -
CLPNS160pp: cardiolipin synthase (periplasmic, n-C16:0) | 2 Phosphatidylglycerol (dihexadecanoyl, n-C16:0) ⇌ cardiolipin (tetrahexadecanoyl, n-C16:0) + Glycerol | periplasm | - | ECO103_0825 or ECO103_1349 | -
CLPNH160pp: cardiolipin hydrolase (periplasm, n-C16:0) | cardiolipin (tetrahexadecanoyl, n-C16:0) + H2O → Phosphatidylglycerol (dihexadecanoyl, n-C16:0) + 1,2-dihexadecanoyl-sn-glycerol 3-phosphate + H+ | periplasm | - | - | -
PAPA160pp: Phosphatidate phosphatase (periplasmic, n-C16:0) | 1,2-dihexadecanoyl-sn-glycerol 3-phosphate + H2O → Phosphate + 1,2-Diacyl-sn-glycerol (dihexadecanoyl, n-C16:0) | periplasm | 3.1.3.4 | ECO103_1441 | -
PLIPA1A160pp: Phospholipase A1 (phosphatidate, n-C16:0) (periplasm) | 1,2-dihexadecanoyl-sn-glycerol 3-phosphate + H2O → 2-hexadecanoyl-sn-glycerol 3-phosphate + Hexadecanoate (n-C16:0) | periplasm | 3.1.1.32 | ECO103_4342 | -
PLIPA2A160pp: Phospholipase A2 (phosphatidate, n-C16:0) (periplasm) | 1,2-dihexadecanoyl-sn-glycerol 3-phosphate + H2O → H+ + 1-hexadecanoyl-sn-glycerol 3-phosphate + Hexadecanoate (n-C16:0) | periplasm | 3.1.1.4 | ECO103_4342 | -
LPLIPAL1A160pp: Lysophospholipase L1 (2-acylglycerophosphotidate, n-C16:0) (periplasm) | 1-hexadecanoyl-sn-glycerol 3-phosphate + H2O → Glycerol 3-phosphate + H+ + Hexadecanoate (n-C16:0) | periplasm | 3.1.1.5 | ECO103_0470 | -
PLIPA1G160pp: Phospholipase A1 (phosphatidylglycerol, n-C16:0) (periplasm) | Phosphatidylglycerol (dihexadecanoyl, n-C16:0) + H2O → 2-Acyl-sn-glycero-3-phosphoglycerol (n-C16:0) + H+ + Hexadecanoate (n-C16:0) | periplasm | - | ECO103_4342 | -
PLIPA2G160pp: Phospholipase A2 (phosphatidylglycerol, n-C16:0) (periplasm) | Phosphatidylglycerol (dihexadecanoyl, n-C16:0) + H2O → H+ + 1-Acyl-sn-glycero-3-phosphoglycerol (n-C16:0) + Hexadecanoate (n-C16:0) | periplasm | - | ECO103_4342 | -
LPLIPAL1G160pp: Lysophospholipase L1 (2-acylglycerophosphoglycerol, n-C16:0) (periplasm) | 1-Acyl-sn-glycero-3-phosphoglycerol (n-C16:0) + H2O → Glycerophosphoglycerol + H+ + Hexadecanoate (n-C16:0) | periplasm | - | ECO103_0470 | -
CLPNS161pp: cardiolipin synthase (periplasmic, n-C16:1) | 2 Phosphatidylglycerol (dihexadec-9-enoyl, n-C16:1) ⇌ Glycerol + cardiolipin (tetrahexadec-9-enoyl, n-C16:1) | periplasm | - | ECO103_1349 or ECO103_0825 | -
CLPNH161pp: cardiolipin hydrolase (periplasm, n-C16:1) | H2O + cardiolipin (tetrahexadec-9-enoyl, n-C16:1) → H+ + 1,2-dihexadec-9-enoyl-sn-glycerol 3-phosphate + Phosphatidylglycerol (dihexadec-9-enoyl, n-C16:1) | periplasm | - | - | -
PAPA161pp: Phosphatidate phosphatase (periplasmic, n-C16:1) | H2O + 1,2-dihexadec-9-enoyl-sn-glycerol 3-phosphate → Phosphate + 1,2-Diacyl-sn-glycerol (dihexadec-9-enoyl, n-C16:1) | periplasm | - | ECO103_1441 | -
PLIPA1A161pp: Phospholipase A1 (phosphatidate, n-C16:1) (periplasm) | 1,2-dihexadec-9-enoyl-sn-glycerol 3-phosphate + H2O → Hexadecenoate (n-C16:1) + 2-hexadec-9-enoyl-sn-glycerol 3-phosphate | periplasm | - | ECO103_4342 | -
PLIPA2A161pp: Phospholipase A2 (phosphatidate, n-C16:1) (periplasm) | 1,2-dihexadec-9-enoyl-sn-glycerol 3-phosphate + H2O → Hexadecenoate (n-C16:1) + H+ + 1-hexadec-9-enoyl-sn-glycerol 3-phosphate | periplasm | - | ECO103_4342 | -
LPLIPAL1A161pp: Lysophospholipase L1 (2-acylglycerophosphotidate, n-C16:1) (periplasm) | 1-hexadec-9-enoyl-sn-glycerol 3-phosphate + H2O → Hexadecenoate (n-C16:1) + Glycerol 3-phosphate + H+ | periplasm | - | ECO103_0470 | -
PLIPA1G161pp: Phospholipase A1 (phosphatidylglycerol, n-C16:1) (periplasm) | H2O + Phosphatidylglycerol (dihexadec-9-enoyl, n-C16:1) → Hexadecenoate (n-C16:1) + 2-Acyl-sn-glycero-3-phosphoglycerol (n-C16:1) + H+ | periplasm | - | ECO103_4342 | -
PLIPA2G161pp: Phospholipase A2 (phosphatidylglycerol, n-C16:1) (periplasm) | H2O + Phosphatidylglycerol (dihexadec-9-enoyl, n-C16:1) → Hexadecenoate (n-C16:1) + 1-Acyl-sn-glycero-3-phosphoglycerol (n-C16:1) + H+ | periplasm | - | ECO103_4342 | -
LPLIPAL1G161pp: Lysophospholipase L1 (2-acylglycerophosphoglycerol, n-C16:1) (periplasm) | 1-Acyl-sn-glycero-3-phosphoglycerol (n-C16:1) + H2O → Hexadecenoate (n-C16:1) + Glycerophosphoglycerol + H+ | periplasm | - | ECO103_0470 | -
CLPNS180pp: cardiolipin synthase (periplasmic, n-C18:0) | 2 Phosphatidylglycerol (dioctadecanoyl, n-C18:0) ⇌ Glycerol + cardiolipin (tetraoctadecanoyl, n-C18:0) | periplasm | - | ECO103_0825 or ECO103_1349 | -
CLPNH180pp: cardiolipin hydrolase (periplasm, n-C18:0) | cardiolipin (tetraoctadecanoyl, n-C18:0) + H2O → H+ + Phosphatidylglycerol (dioctadecanoyl, n-C18:0) + 1,2-dioctadecanoyl-sn-glycerol 3-phosphate | periplasm | - | - | -
PAPA180pp: Phosphatidate phosphatase (periplasmic, n-C18:0) | 1,2-dioctadecanoyl-sn-glycerol 3-phosphate + H2O → Phosphate + 1,2-Diacyl-sn-glycerol (dioctadecanoyl, n-C18:0) | periplasm | - | ECO103_1441 | -
PLIPA1A180pp: Phospholipase A1 (phosphatidate, n-C18:0) (periplasm) | 1,2-dioctadecanoyl-sn-glycerol 3-phosphate + H2O → 2-octadecanoyl-sn-glycerol 3-phosphate + octadecanoate (n-C18:0) | periplasm | 3.1.1.32 | ECO103_4342 | -
PLIPA2A180pp: Phospholipase A2 (phosphatidate, n-C18:0) (periplasm) | 1,2-dioctadecanoyl-sn-glycerol 3-phosphate + H2O → H+ + octadecanoate (n-C18:0) + 1-octadecanoyl-sn-glycerol 3-phosphate | periplasm | 3.1.1.4 | ECO103_4342 | -
LPLIPAL1A180pp: Lysophospholipase L1 (2-acylglycerophosphotidate, n-C18:0) (periplasm) | 1-octadecanoyl-sn-glycerol 3-phosphate + H2O → Glycerol 3-phosphate + H+ + octadecanoate (n-C18:0) | periplasm | 3.1.1.5 | ECO103_0470 | -
PLIPA1G180pp: Phospholipase A1 (phosphatidylglycerol, n-C18:0) (periplasm) | Phosphatidylglycerol (dioctadecanoyl, n-C18:0) + H2O → H+ + 2-Acyl-sn-glycero-3-phosphoglycerol (n-C18:0) + octadecanoate (n-C18:0) | periplasm | - | ECO103_4342 | -
PLIPA2G180pp: Phospholipase A2 (phosphatidylglycerol, n-C18:0) (periplasm) | Phosphatidylglycerol (dioctadecanoyl, n-C18:0) + H2O → H+ + 1-Acyl-sn-glycero-3-phosphoglycerol (n-C18:0) + octadecanoate (n-C18:0) | periplasm | - | ECO103_4342 | -
LPLIPAL1G180pp: Lysophospholipase L1 (2-acylglycerophosphoglycerol, n-C18:0) (periplasm) | 1-Acyl-sn-glycero-3-phosphoglycerol (n-C18:0) + H2O → Glycerophosphoglycerol + H+ + octadecanoate (n-C18:0) | periplasm | - | ECO103_0470 | -
CLPNS181pp: cardiolipin synthase (periplasmic, n-C18:1) | 2 Phosphatidylglycerol (dioctadec-11-enoyl, n-C18:1) ⇌ cardiolipin (tetraoctadec-11-enoyl, n-C18:1) + Glycerol | periplasm | - | ECO103_0825 or ECO103_1349 | -
CLPNH181pp: cardiolipin hydrolase (periplasm, n-C18:1) | cardiolipin (tetraoctadec-11-enoyl, n-C18:1) + H2O → H+ + Phosphatidylglycerol (dioctadec-11-enoyl, n-C18:1) + 1,2-dioctadec-11-enoyl-sn-glycerol 3-phosphate | periplasm | - | - | -
PAPA181pp: Phosphatidate phosphatase (periplasmic, n-C18:1) | H2O + 1,2-dioctadec-11-enoyl-sn-glycerol 3-phosphate → Phosphate + 1,2-Diacyl-sn-glycerol (dioctadec-11-enoyl, n-C18:1) | periplasm | - | ECO103_1441 | -
PLIPA1A181pp: Phospholipase A1 (phosphatidate, n-C18:1) (periplasm) | H2O + 1,2-dioctadec-11-enoyl-sn-glycerol 3-phosphate → 2-octadec-11-enoyl-sn-glycerol 3-phosphate + octadecenoate (n-C18:1) | periplasm | - | ECO103_4342 | -
PLIPA2A181pp: Phospholipase A2 (phosphatidate, n-C18:1) (periplasm) | H2O + 1,2-dioctadec-11-enoyl-sn-glycerol 3-phosphate → 1-octadec-11-enoyl-sn-glycerol 3-phosphate + H+ + octadecenoate (n-C18:1) | periplasm | - | ECO103_4342 | -
LPLIPAL1A181pp: Lysophospholipase L1 (2-acylglycerophosphotidate, n-C18:1) (periplasm) | 1-octadec-11-enoyl-sn-glycerol 3-phosphate + H2O → Glycerol 3-phosphate + H+ + octadecenoate (n-C18:1) | periplasm | - | ECO103_0470 | -
PLIPA1G181pp: Phospholipase A1 (phosphatidylglycerol, n-C18:1) (periplasm) | Phosphatidylglycerol (dioctadec-11-enoyl, n-C18:1) + H2O → 2-Acyl-sn-glycero-3-phosphoglycerol (n-C18:1) + H+ + octadecenoate (n-C18:1) | periplasm | - | ECO103_4342 | -
PLIPA2G181pp: Phospholipase A2 (phosphatidylglycerol, n-C18:1) (periplasm) | Phosphatidylglycerol (dioctadec-11-enoyl, n-C18:1) + H2O → 1-Acyl-sn-glycero-3-phosphoglycerol (n-C18:1) + H+ + octadecenoate (n-C18:1) | periplasm | - | ECO103_4342 | -
LPLIPAL1G181pp: Lysophospholipase L1 (2-acylglycerophosphoglycerol, n-C18:1) (periplasm) | 1-Acyl-sn-glycero-3-phosphoglycerol (n-C18:1) + H2O → Glycerophosphoglycerol + H+ + octadecenoate (n-C18:1) | periplasm | - | ECO103_0470 | -
PGPP140pp: phosphatidylglycerol phosphate phosphatase (periplasm, n-C14:0) | H2O + Phosphatidylglycerophosphate (ditetradecanoyl, n-C14:0) → Phosphate + Phosphatidylglycerol (ditetradecanoyl, n-C14:0) | periplasm | - | ECO103_0392 or ECO103_1441 | -
PGPP141pp: phosphatidylglycerol phosphate phosphatase (periplasm, n-C14:1) | Phosphatidylglycerophosphate (ditetradec-7-enoyl, n-C14:1) + H2O → Phosphate + Phosphatidylglycerol (ditetradec-7-enoyl, n-C14:1) | periplasm | - | ECO103_0392 or ECO103_1441 | -
PGPP160pp: phosphatidylglycerol phosphate phosphatase (periplasm, n-C16:0) | Phosphatidylglycerophosphate (dihexadecanoyl, n-C16:0) + H2O → Phosphate + Phosphatidylglycerol (dihexadecanoyl, n-C16:0) | periplasm | 3.1.3.27 | ECO103_0392 or ECO103_1441 | -
PGPP161pp: phosphatidylglycerol phosphate phosphatase (periplasm, n-C16:1) | Phosphatidylglycerophosphate (dihexadec-9-enoyl, n-C16:1) + H2O → Phosphate + Phosphatidylglycerol (dihexadec-9-enoyl, n-C16:1) | periplasm | 3.1.3.27 | ECO103_0392 or ECO103_1441 | -
PGPP180pp: phosphatidylglycerol phosphate phosphatase (periplasm, n-C18:0) | Phosphatidylglycerophosphate (dioctadecanoyl, n-C18:0) + H2O → Phosphate + Phosphatidylglycerol (dioctadecanoyl, n-C18:0) | periplasm | 3.1.3.27 | ECO103_0392 or ECO103_1441 | -
PGPP181pp: phosphatidylglycerol phosphate phosphatase (periplasm, n-C18:1) | Phosphatidylglycerophosphate (dioctadec-11-enoyl, n-C18:1) + H2O → Phosphate + Phosphatidylglycerol (dioctadec-11-enoyl, n-C18:1) | periplasm | 3.1.3.27 | ECO103_0392 or ECO103_1441 | -
PLIPA1E120pp: Phospholipase A1 (phosphatidylethanolamine, n-C12:0) (periplasm) | phosphatidylethanolamine (didodecanoyl, n-C12:0) + H2O → 2-Acyl-sn-glycero-3-phosphoethanolamine (n-C12:0) + Dodecanoate (n-C12:0) + H+ | periplasm | - | ECO103_4342 | -
PLIPA1E140pp: Phospholipase A1 (phosphatidylethanolamine, n-C14:0) (periplasm) | phosphatidylethanolamine (ditetradecanoyl, n-C14:0) + H2O → tetradecanoate (n-C14:0) + 2-Acyl-sn-glycero-3-phosphoethanolamine (n-C14:0) + H+ | periplasm | - | ECO103_4342 | -
PLIPA1E141pp: Phospholipase A1 (phosphatidylethanolamine, n-C14:1) (periplasm) | phosphatidylethanolamine (ditetradec-7-enoyl, n-C14:1) + H2O → tetradecenoate (n-C14:1) + H+ + 2-Acyl-sn-glycero-3-phosphoethanolamine (n-C14:1) | periplasm | - | ECO103_4342 | -
PLIPA1E160pp: Phospholipase A1 (phosphatidylethanolamine, n-C16:0) (periplasm) | H2O + phosphatidylethanolamine (dihexadecanoyl, n-C16:0) → H+ + Hexadecanoate (n-C16:0) + 2-Acyl-sn-glycero-3-phosphoethanolamine (n-C16:0) | periplasm | 3.1.1.32 | ECO103_4342 | -
PLIPA1E161pp: Phospholipase A1 (phosphatidylethanolamine, n-C16:1) (periplasm) | H2O + phosphatidylethanolamine (dihexadec-9enoyl, n-C16:1) → Hexadecenoate (n-C16:1) + H+ + 2-Acyl-sn-glycero-3-phosphoethanolamine (n-C16:1) | periplasm | - | ECO103_4342 | -
PLIPA1E180pp: Phospholipase A1 (phosphatidylethanolamine, n-C18:0) (periplasm) | phosphatidylethanolamine (dioctadecanoyl, n-C18:0) + H2O → H+ + 2-Acyl-sn-glycero-3-phosphoethanolamine (n-C18:0) + octadecanoate (n-C18:0) | periplasm | 3.1.1.32 | ECO103_4342 | -
PLIPA1E181pp: Phospholipase A1 (phosphatidylethanolamine, n-C18:1) (periplasm) | phosphatidylethanolamine (dioctadec-11-enoyl, n-C18:1) + H2O → 2-Acyl-sn-glycero-3-phosphoethanolamine (n-C18:1) + H+ + octadecenoate (n-C18:1) | periplasm | - | ECO103_4342 | -
PLIPA2E120pp: Phospholipase A2 (phosphatidylethanolamine, n-C12:0) (periplasm) | phosphatidylethanolamine (didodecanoyl, n-C12:0) + H2O → 1-Acyl-sn-glycero-3-phosphoethanolamine (n-C12:0) + Dodecanoate (n-C12:0) + H+ | periplasm | - | ECO103_4342 | -
LPLIPAL1E120pp: Lysophospholipase L1 (2-acylglycerophosphoethanolamine, n-C12:0) (periplasm) | 1-Acyl-sn-glycero-3-phosphoethanolamine (n-C12:0) + H2O → Dodecanoate (n-C12:0) + H+ + sn-Glycero-3-phosphoethanolamine | periplasm | - | ECO103_0470 | -
GPDDA2pp: Glycerophosphodiester phosphodiesterase (Glycerophosphoethanolamine) | H2O + sn-Glycero-3-phosphoethanolamine → Glycerol 3-phosphate + H+ + Ethanolamine | periplasm | 3.1.4.2, 3.1.4.46 | ECO103_2708 | -
PLIPA2E140pp: Phospholipase A2 (phosphatidylethanolamine, n-C14:0) (periplasm) | phosphatidylethanolamine (ditetradecanoyl, n-C14:0) + H2O → tetradecanoate (n-C14:0) + H+ + 1-Acyl-sn-glycero-3-phosphoethanolamine (n-C14:0) | periplasm | - | ECO103_4342 | -
LPLIPAL1E140pp: Lysophospholipase L1 (2-acylglycerophosphoethanolamine, n-C14:0) (periplasm) | H2O + 1-Acyl-sn-glycero-3-phosphoethanolamine (n-C14:0) → tetradecanoate (n-C14:0) + H+ + sn-Glycero-3-phosphoethanolamine | periplasm | - | ECO103_0470 | -
PLIPA2E141pp: Phospholipase A2 (phosphatidylethanolamine, n-C14:1) (periplasm) | phosphatidylethanolamine (ditetradec-7-enoyl, n-C14:1) + H2O → tetradecenoate (n-C14:1) + H+ + 1-Acyl-sn-glycero-3-phosphoethanolamine (n-C14:1) | periplasm | - | ECO103_4342 | -
LPLIPAL1E141pp: Lysophospholipase L1 (2-acylglycerophosphoethanolamine, n-C14:1) (periplasm) | 1-Acyl-sn-glycero-3-phosphoethanolamine (n-C14:1) + H2O → tetradecenoate (n-C14:1) + H+ + sn-Glycero-3-phosphoethanolamine | periplasm | - | ECO103_0470 | -
PLIPA2E160pp: Phospholipase A2 (phosphatidylethanolamine, n-C16:0) (periplasm) | H2O + phosphatidylethanolamine (dihexadecanoyl, n-C16:0) → H+ + Hexadecanoate (n-C16:0) + 1-Acyl-sn-glycero-3-phosphoethanolamine (n-C16:0) | periplasm | - | ECO103_4342 | -
LPLIPAL1E160pp: Lysophospholipase L1 (2-acylglycerophosphoethanolamine, n-C16:0) (periplasm) | 1-Acyl-sn-glycero-3-phosphoethanolamine (n-C16:0) + H2O → H+ + Hexadecanoate (n-C16:0) + sn-Glycero-3-phosphoethanolamine | periplasm | - | ECO103_0470 | -
PLIPA2E161pp: Phospholipase A2 (phosphatidylethanolamine, n-C16:1) (periplasm) | phosphatidylethanolamine (dihexadec-9enoyl, n-C16:1) + H2O → Hexadecenoate (n-C16:1) + 1-Acyl-sn-glycero-3-phosphoethanolamine (n-C16:1) + H+ | periplasm | - | ECO103_4342 | -
LPLIPAL1E161pp: Lysophospholipase L1 (2-acylglycerophosphoethanolamine, n-C16:1) (periplasm) | 1-Acyl-sn-glycero-3-phosphoethanolamine (n-C16:1) + H2O → Hexadecenoate (n-C16:1) + H+ + sn-Glycero-3-phosphoethanolamine | periplasm | - | ECO103_0470 | -
PLIPA2E180pp: Phospholipase A2 (phosphatidylethanolamine, n-C18:0) (periplasm) | phosphatidylethanolamine (dioctadecanoyl, n-C18:0) + H2O → H+ + octadecanoate (n-C18:0) + 1-Acyl-sn-glycero-3-phosphoethanolamine (n-C18:0) | periplasm | - | ECO103_4342 | -
LPLIPAL1E180pp: Lysophospholipase L1 (2-acylglycerophosphoethanolamine, n-C18:0) (periplasm) | 1-Acyl-sn-glycero-3-phosphoethanolamine (n-C18:0) + H2O → H+ + octadecanoate (n-C18:0) + sn-Glycero-3-phosphoethanolamine | periplasm | - | ECO103_0470 | -
PLIPA2E181pp: Phospholipase A2 (phosphatidylethanolamine, n-C18:1) (periplasm) | phosphatidylethanolamine (dioctadec-11-enoyl, n-C18:1) + H2O → octadecenoate (n-C18:1) + 1-Acyl-sn-glycero-3-phosphoethanolamine (n-C18:1) + H+ | periplasm | - | ECO103_4342 | -
LPLIPAL1E181pp: Lysophospholipase L1 (2-acylglycerophosphoethanolamine, n-C18:1) (periplasm) | 1-Acyl-sn-glycero-3-phosphoethanolamine (n-C18:1) + H2O → H+ + octadecenoate (n-C18:1) + sn-Glycero-3-phosphoethanolamine | periplasm | - | ECO103_0470 | -